One subsystem of blankName (saracardoso/Metabolic_Models), a genome-scale metabolic model of Homo sapiens: 1497 reactions.

1. Transport of Myo-Inositol 1-Phosphate, Proton Symport
   H+ [extracellular] + inositol-1-phosphate [extracellular] → H+ [cytosol] + inositol-1-phosphate [cytosol]
   Evidence: PMID 8145081 Closed in the default model.

Boundary reactions, extracellular, both ways: benzo[a]pyrene; naphthalene; aflatoxin B1; trichloroethene; bromobenzene; 7,12-dimethylbenz[a]anthracene; 4-(n-nitrosomethylamino)-1-(3-pyridyl)-1-butanone; 1-nitronaphthalene; 1,1-dichloroethylene; 1,2-dibromoethane; TAG-extraction; propanoate; butyrate; valeric acid; hexanoic acid; octanoic acid; nonanoic acid; decanoic acid; glucose; linoleate; linolenate; phytanic acid; histidine; isoleucine; leucine; lysine; methionine; phenylalanine; threonine; tryptophan; valine; H2O; O2; chylomicron remnant; VLDL remnant; HDL remnant; LDL remnant; CO2; alanine; asparagine; glutamine; tyrosine; cysteine; arginine; glycine; proline; serine; aspartate; glutamate; Pi; NH3; sulfate; urate; Fe2+; HCO3-; H+; choline; ethanolamine; glycerol; acetate; ornithine; sulfite; methylimidazoleacetic acid; 4-aminobutyrate; dopamine; noradrenaline; 5-hydroxy-L-tryptophan; adrenaline; Fe3+; D-aspartate; D-alanine; ethanol; 5-formyl-THF; lactose; H2S; 1-methylnicotinamide; heme; biotin; biocytin; keratan sulfate I; keratan sulfate I, degradation product 1; keratan sulfate II (core 2-linked); keratan sulfate II (core 4-linked); chondroitin sulfate A (GalNAc4S-GlcA) proteoglycan; chondroitin sulfate B - dermatan sulfate (IdoA2S-GalNAc4S) proteoglycan; chondroitin sulfate C (GalNAc6S-GlcA) proteoglycan; chondroitin sulfate D (GlcNAc6S-GlcA2S) proteoglycan; chondroitin sulfate E (GalNAc4,6diS-GlcA) proteoglycan; hyaluronate; de-Fuc form of PA6; PA6; n2m2nmasn; sialyl-Tn antigen; disialyl-T antigen; estradiol-17beta 3-glucuronide; sarcosine; acetoacetate; pyruvate; (R)-3-hydroxybutanoate; L-lactate; D-lactate; mannose; xylitol; fructose; galactose; ADP-ribose; nicotinate; riboflavin; pyridoxine; pantothenate; folate; retinol; nitrite; chloride; alpha-tocopherol; alpha-tocotrienol; gamma-tocopherol; ITP; dITP; ascorbate; thiamin; hydrogen-cyanide; homoserine; leukotriene F4; oxalate; lipoic acid; glucosamine; selenate; 2-acetyl-1-alkyl-sn-glycero-3-phosphocholine; 1-organyl-2-lyso-sn-glycero-3-phosphocholine; citrulline; D-xylose; glycophosphatidylinositol-(GPI)-anchored-protein-precursor; 10-formyl-THF; 10-formyl-THF-glu(7); 13-cis-retinoyl-glucuronide; 24R,25-dihyoxyvitamin D2; 25-hydroxyvitamin D2; calcidiol; 2-hydroxybutyrate; 2-methylcitrate; 3,4-dihydroxyphenylethyleneglycol; L-dopa; cGMP; L-3-amino-isobutanoate; D-3-amino-isobutanoate; 4-hydroxy-debrisoquine; 4-hydroxyphenylacetate; isocaproic-aldehyde; 4-pyridoxate.

Boundary reactions, extracellular, both ways: 5-alpha-dihydrotestosterone; 5alpha-dihydrotestosterone-glucuronide; 5-hydroxy-omeprazole; 5-methyl-THF; heptaglutamyl-folate(DHF); heptaglutamyl-folate(THF); L-arabitol; acetaldehyde; acetone; type III A glycolipid; type IIIAb; 3,8-LD1; disialylgalactosylgloboside; VI3NeuAc-nLc6Cer; adenine; adenosine; ADP; ADP-ribose-2-phosphate; etiocholan-3alpha-ol-17-one 3-glucuronide; AKG; beta-alanine; aldosterone; AMP; androsterone; androsterone-glucuronide; antipyrine; 20alpha-hydroxy-4-pregnen-3-one; aquacob(III)alamin; L-arabinose; bilirubin-bisglucuronoside; bilirubin; cAMP; beta-carotene; (-)-trans-carveol; cys-gly; cholate; glycocholate; taurocholate; glycochenodeoxycholate; taurochenodeoxycholate; cholesterol; citrate; CO; creatine; cytosine; L-carnitine; cortisol; corticosterone; cytidine; deoxycytidine; debrisoquin; deoxyguanosine; dehydroascorbic acid; dehydroepiandrosterone sulfate; dihydrofolate; deoxyinosine; edaravone; dopamine-3-O-sulfate; deoxyuridine; aflatoxin B1-exo-8,9-epoxide; ebastine; hydroxylated-ebastine; estradiol-17beta; 16-glucuronide-estriol; estrone-glucuronide; estrone 3-sulfate; formate; III3Fuc-nLc6Cer; glycolipid; fucacgalfucgalacglcgalgluside heparan sulfate; IV3NeuAc,III3Fuc-nLc4Cer; IV3Neu5Ac,III4Fuc-Lc4Cer; fucfucfucgalacglc13galacglcgal14acglcgalgluside heparan sulfate; fucgalfucgalacglcgalgluside heparan sulfate; 6-deoxy-L-galactose; galfuc12gal14acglcgalgluside heparan sulfate; galgalfucfucgalacglcgalacglcgal14acglcgalgluside heparan sulfate; globoside; GDP; betaine; glycerate; GMP; GP1c; GQ1b; GQ1balpha; guanosine; GT1a; GSSG; GSH; GTP; H2O2; hypoxanthine; IMP; inositol; inosine; cystine; leukotriene A4; leukotriene B4; leukotriene C4; LTD4; leukotriene E4; limonene; maltose; methanol; L-metanephrine; methylglyoxal; NAD+; NADP+; nicotinamide; NO; norepinephrine sulfate; 9-O-acetylated-GD3; 9-O-acetylated-GT3; omeprazole; (1R,2S)-naphthalene 1,2-oxide; phenylacetylglutamine; progesterone; prostaglandin D2; prostaglandin E1; prostaglandin E2; prostaglandin F2alpha; pyridoxamine; pyridoxal; ribitol; retinoate; retinoyl-glucuronide; ribose; (S)-3-sulfolactate; sphingosylphosphorylcholine; sphinganine-1-phosphate; sphingosine-1-phosphate; serotonin; succinate; sucrose; D-tagatose; taurine; thiocyanate; THF; thymidine; thyroxine; triiodothyronine; testosterone; testosterone glucuronide; thiosulfate; thromboxane A2; UDP; UMP; uracil; urea; uridine.

Boundary reactions, extracellular, both ways: UTP; vitamin D2; vitamin D3; galactosylglycerol; XTP; estriol; etiocholanolone; D-ornithine; D-arginine; ADP-glucose; ADP-mannose; creatinine; glucose-1,6-bisphosphate; L-iduronic acid; 5-L-gamma-glutamyl; agmatine; D-glucitol; G00032; G00086; N-acetyl-D-mannosamine; orotate; pyridoxal-phosphate; xanthurenate; homovanillate; G00040; G00079; G00082; G00083; V3(NeuAc)2-Gb5Cer; coproporphyrin I; coproporphyrin III; gpi_sig; dgpi_prot heparan sulfate; dem2emgacpail_prot heparan sulfate; 3-deoxy-D-glycero-D-galacto-2-nonulosonic acid; mem2emgacpail_prot heparan sulfate; spermine; dolichol; glycogen; albumin; adrenic acid; eicosanoate; arachidonate; ATP; DPA; DHA; 1,2-diacylglycerol-LD-TAG pool; dihomo-gamma-linolenate; omega-3-arachidonic acid; elaidate; Leb Glycolipid; (S)-Glycerate; palmitate; palmitolate; cerotic acid; histamine; margaric acid; lignocerate; (6Z,9Z)-octadecadienoic acid; gamma-linolenate; 1-acylglycerol-3P pool; nervonic acid; stearate; oleate; PC-LD pool; PE-LD pool; PG-CL pool; Phytanate; PS-LD pool; pentadecylic acid; retinyl-ester; stearidonic acid; TAG-VLDL pool; (9Z,12Z,15Z,18Z,21Z)-TPA; (9Z,12Z,15Z,18Z)-TTA; EPA; myristic acid; cis-vaccenic acid; cholesterol-ester pool; cholest-5-ene-3beta,7alpha,25-triol; 4-aminobutanal; dGMP; dGTP; glycerone; DHAP; FAD; formaldehyde; glucose-1-phosphate; 3-ketolactose; gamma-glutamyl-beta-cyanoalanine; uroporphyrinogen I; coproporphyrinogen I; gamma-glutamyl-3-aminopropiononitrile; GM1; PRPP; UDP-glucose; prostaglandin H2; CDP; antichymotrypsin; antitrypsin; apoA1; fibrinogen; haptoglobin; plasminogen; prothrombin; chitobiose; Chenodeoxycholate; taurolithocholate; glycolithocholate; tauroursodeoxycholate; glycoursodeoxycholate; sulfochenodeoxycholate; lithocholate; ursodeoxycholate; sulfoglycolithocholate; sulfotaurolithocholate; prostaglandin A1; prostaglandin A2; prostaglandin B2; prostaglandin E3; prostaglandin F1alpha; malonyl-CoA; eicosanoyl-CoA; CoA; 3-oxodocosanoyl-CoA; Cyanosulfurous Acid Anion; Cyanate; 2,3-cyclic-UMP; 3-UMP; nitryl-chloride; gamma-CEHC-glucuronide; gamma-carboxyethyl-hydroxychroman; ceramide pool; hepoxilin A3; 3-Hydroxy Butyryl Carnitine; 3-Hydroxydodecanoylcarnitine; 3-Hydroxydecanoylcarnitine; 3-Hydroxyhexadecenoylcarnitine; 3-Hydroxyhexadecanoylcarnitine; 3-Hydroxy-Isovaleryl Carnitine; 3-Hydroxyoctadecadienoylcarnitine; 3-Hydroxyoctadecanoyl Carnitine; 3-Hydroxy-Tetradecanoyl Carnitine; 3-Hydroxy Tetradecenoyl-7-Carnitine; 3-Hydroxy Trans7,10-Hexadecadienoyl Carnitine; 3-Hydroxy Trans5,8Tetradecadienoyl Carnitine; Decanoyl Carnitine; Sebacoyl Carnitine; Dodecanedioyl Carnitine; Hexadecanedioic Acid Mono-L-Carnitine Ester.

Boundary reactions, extracellular, both ways: O-butanoylcarnitine; Succinyl Carnitine; Tiglyl Carnitine; Glutaryl Carnitine; Hexanoyl Carnitine; Adipoyl Carnitine; L-octanoylcarnitine; Suberyl Carnitine; cis-erucic acid; behenic acid; Docosanedioicacid; Isovaleryl Carnitine; trans-4-hydroxy-L-proline; carnosine; 3alpha,12alpha-dihydroxy-5beta-cholanate; Glycylsarcosine; Leucylleucine; taurodeoxycholate; FMN; ubiquinone; ubiquinol; 4-hydroxyphenylpyruvate; 3-methyl-2-oxobutyrate; 2-oxo-3-methylvalerate; 4-methyl-2-oxopentanoate; 5-oxoproline; SAH; anthranilate; 2-phospho-D-glycerate; 5-hydroxyindoleacetate; phosphocholine; L-cystathionine; dCMP; dimethylglycine; ethanolamine-phosphate; sn-glycerol-3-PC; glyceraldehyde; guanidinoacetate; homocysteine; isocitrate; 4-hydroxy-2-quinolinecarboxylic acid; L-2-aminoadipate; kynurenine; PEP; quinolinate; xanthosine-5-phosphate; xanthosine; 3-phospho-D-glycerate; 3-hydroxyanthranilate; UDP-glucuronate; 3-hydroxy-L-kynurenine; sn-glycerol-3-phosphate; argininosuccinate; O-acetylcarnitine; O-propanoylcarnitine; (6Z,9Z)-octadecadienoylcarnitine; octadecenoylcarnitine(5); stearoylcarnitine; L-palmitoylcarnitine; 8,9-EET; 12(S)-HPETE; 15(S)-HPETE; 15-Keto-Prostaglandin F2A; 4-hydroxyphenyllactate; 3-hydroxyisobutyrate; hydracrylate; 3-(3-Hydroxy-Phenyl)Propionate Hydroxy Derivative Glucuronide; 3-Methylhistidine; 4-acetamidobutanoate; gamma-butyrobetaine; dihydrothymine; 5,6-Dihydrouracil; provitamin D3; Acetyl-Glycine; N-acetylornithine; Adipic Acid; SAM; biliverdin; (S)-2-aminobutanoate; N-acetylmethionine; 13(S)-HPODE; 5(S)-HETE; prostaglandin J2; lipoxin A4; lipoxin B4; anandamide; 5,6-EET; 11,12-EET; 14,15-EET; 9(10)-EpOME; 12(13)-EpOME; 6-oxo-prostaglandin F1alpha; beta-hydroxy-beta-methylbutyrate; 3-O-methyldopa; 6-trans-LTB4; 15(S)-HETrE; 15-deoxy-PGD2; androsterone sulfate; 15(S)-HEPE; leukotriene B5; 14,15-DiHETE; cortisone; Dodecanedioic Acid; (9E)-octadecenoylcarnitine; methylmalonate; Hexadecanediocacid; homogentisate; Homocitrulline; hexanoyl-CoA; linoleic-carnitine; L-pipecolate; (R)-mevalonate; L-hydroxylysine; Sebacicacid; Suberic Acid; N6,N6,N6-trimethyl-L-lysine; tetradecenoylcarnitine(5); thromboxane B2; urocanate; 3-(3-Hydroxy-Phenyl)Propionate; 3-methoxytyramine; 5-aminolevulinate; D-Arabitol; allantoin; cis-gondoic acid; lauric acid; glycolate; L-cysteate; phenylacetate; 3-phosphoserine; (9E)-tetradecenoic acid; hippurate; benzoate; P-Cresol; P-Cresol Sulfate; normetanephrine; 16alpha-hydroxyestrone; retinal; maltotetraose; L-Prolinylglycine; dihydrobiopterin; tetrahydrobiopterin; SM pool; L-Homocystine; F1alpha; N-acetylgalactosamine; N-acetylneuraminate; azelaic acid; O-methylhippurate; glycogenin G4G4.

Boundary reactions, extracellular, both ways: 3alpha,7alpha-dihydroxy-5beta-cholestanate; 3alpha,7alpha,12alpha-trihydroxy-5beta-cholestanate; 7-Ketolithocholate; 2-oxobutyrate; D-gluconic acid; fumarate; Glycylleucine; Glycylproline; malate; PPi; indoleacetate; NH4+; galactitol; D-glucarate; glucuronate; putrescine; spermidine; xanthine; 4-hydroxybenzoate; 3,4-dihydroxyphenylacetate; phenylpyruvate; tyramine; 2-hydroxyphenylacetate; lanosterol; vanillylmandelate; glyoxalate; isovalerylglycine; Succinylacetone; 2-Hydroxy-Isovalerate; 2-Methyl-3-Hydroxy-Valerate; 3-Hydroxy-3-Methyl-Glutarate; 3-Hydroxy-Glutarate; 4-Hydroxy-Butyrate; 7Z,10Z-Hexadecadienoic Acid; (Z,Z,Z)-7,10,13-Hexadecatrienoic Acid; Trans-Delta-2-Heptadecanoic Acid; 5,8,11,14,17-Eicosapentenoic Acid; N-acetyl-L-cysteine; 4-coumarate; 15(R)-HEPE; ecgonine-methyl ester; 12-hydroxy-arachidonate; 18-hydroxy-arachidonate; squalene; 5-guanidino-2-oxopentanoate; 4-androstene-3,17-dione; dehydroepiandrosterone; 5alpha-androstane-3,17-dione; 5alpha-androstane-3alpha,17beta-diol; estrone; 2-hydroxyestrone; 2-methoxyestradiol-17beta; 21-hydroxyallopregnanolone; 11-deoxycortisol; 11-deoxycorticosterone; pregnenolone; allopregnanolone; 17alpha-hydroxyprogesterone; 17alpha-hydroxypregnenolone; 5alpha-pregnane-3,20-dione; pregnenolone sulfate; 17alpha-hydroxypregnenolone sulfate; 24-hydroxycholesterol; 26-hydroxycholesterol; 25-hydroxycholesterol; desmosterol; cholesterol-sulfate; 3-iodo-L-tyrosine; 3,5-diiodo-L-tyrosine; 13-cis-retinoate; 9-cis-retinoate; 2,5-dihydroxybenzoate; 3,4-dihydroxymandelate; formyl-N-acetyl-5-methoxykynurenamine; peroxynitrite; (18R)-HEPE; 5(S)-HEPE; 5,15-DiHETE; 15-deoxy-prostaglandin J2; 11-dehydro-thromboxane B2; 4-hydroxy-2-nonenal; homocysteine-thiolactone; gamma-glutamyl-cysteine; N8-acetylspermidine; 5-methoxytryptophol; melatonin; 6-hydroxymelatonin; picolinic acid; N-methylsalsolinol; salsolinol; uroporphyrin I; N-methylhistamine; porphobilinogen; 1,3-diaminopropane; methylamine; propane-1,2-diol; L-xylulose; D-xylulose; malonic-dialdehyde; sphingosine; hexadecenoylcarnitine(9); imidazole-4-acetate; 5-hydroxytryptophol; 5,10-methylene-THF; protoporphyrin; aminoacetone; quinonoid dihydrobiopterin; sphinganine; selenomethionine; N1-acetylspermidine; calcitriol; pristanic acid; 12,13-hydroxyoctadec-9(z)-enoate; 9,10-hydroxyoctadec-12(Z)-enoate; fructose-1,6-bisphosphate; cocaine; 5-amino-2-oxopentanoic acid; apoC1; apoE; Dopamine 4-O-Sulphate; Dopamine-4-O-Glucuronide; Dopamine-3-O-Glucuronide; 5-S-glutathionyl-dopamine; 1,2-dehydrosalsolinol; GD3; glucosylceramide pool; GM3; CMP-N-acetylneuraminate; GD2; GD1a; 3,4-Dihydroxyphenylethanol; PI pool; 12(S)-HHT; 5-S-glutathionyl-L-dopa; 5-S-Cysteinylglycine Dopa; GA1; Ganglioside Gm1; NADH; Ursodeoxycholic acid 3-sulfate; 12-HT or M-VI, 12-hydroxy tacrolimus; 1,4-Dihydroxy-midazolam; 2-hydroxy-atorvastatin-acid / ortho-hydroxy-atorvastatin acid; 2-hydroxy-atorvastatin-lactone-glucuronide; 3''-hydroxy-lovastatin acid form; 3'-S-hydroxy-pravastatin; 3'-S-hydroxy-pravastatin-tetranor; 4-hydroxy-atorvastatin-acid / para-hydroxy-atorvastatin acid; 4-hydroxy-atorvastatin-lactone / para-hydroxy-atorvastatin lactone; 6'-beta-hydroxy-lovastatin lactone form; 6'-exomethylene-lovastatin-acid form.

Boundary reactions, extracellular, both ways: 6'-exomethylene-lovastatin lactone form; acetaminophen/paracetamol; allopurinol; AM19 (cyclosporine); AM9 (cyclosporine); atorvastatin-acid; atorvastatin-lactone; cyclosporine; deoxy-fluvastatin-dinor; desacyl dehydro-pravastatin; fluvastatin; ibuprofen-R; ibuprofen-S; 3'-hydroxy-iso-delta-4',5'-hydroxy acid form of lovastatin; lovastatin lactone form; Midazolam; Nitropyridine metabolite of nifedipine; hydroxy metabolite of nifedipine; oxypurinol; pravastatin; sulphate-conjugate-acetaminophen; Tacrolimus; 2-arachidonoylglycerol; TAG-chylomicron pool; fatty acid-chylomicron pool; 1-acylglycerol-chylomicron pool; fatty acid-VLDL pool; 1-acylglycerol-VLDL pool; (10Z)-heptadecenoic acid; (11Z,14Z,17Z)-eicosatrienoic acid; (13Z)-eicosenoic acid; (13Z,16Z)-docosadienoic acid; 10,13,16,19-docosatetraenoic acid; 10,13,16-docosatriynoic acid; 12,15,18,21-tetracosatetraenoic acid; 13,16,19-docosatrienoic acid; 7-palmitoleic acid; 9-eicosenoic acid; cis-cetoleic acid; henicosanoic acid; mead acid; nonadecylic acid; physeteric acid; tricosanoic acid; tridecylic acid; ximenic acid; bile-PC pool; retinyl palmitate; biomass; chenodiol; LacCer pool; steroids; xenobiotics; arachidonate derivatives; dehydrocholic acid; omega-muricholic acid; taurohyocholic acid; glycohyocholic acid; glycohyodeoxycholic acid; glycodehydrocholic acid; hyocholic acid; tauro-omega-muricholic acid; taurodehydrocholic acid.

Boundary reactions, extracellular, closed by default: chylomicron; SMCFA-blood-pool; heptylic acid; undecylic acid; NEFA blood pool in; VLDL; HDL; LDL; NEFA blood pool out; phospholipids extracellular pool; PNP; thiamin-P; thiamin-PPP; dihydroneopterin; heparan sulfate proteoglycan; hyaluronan biosynthesis, precursor 1; LPL; iodide; gamma-tocotrienol; chitin-component; 10-formyl-THF-glu(5); 10-formyl-THF-glu(6); fatty acid pool; (24R)-24,25-dihydroxycalciol; 4-nitrocatechol; 4-hydroxy-tolbutamide; 4-nitrophenyl-sulfate; 5alpha-dihydrotestosterone-sulfate; pentaglutamyl-folate(DHF); pentaglutamyl-folate(THF); hexaglutamyl-folate(DHF); 6beta-hydroxytestosterone; hexaglutamyl-folate(THF); N-acetylglucosamine; acetylcholine; sialyl(1,3)-sialyl(2,6)-galactosylgloboside; sialyl(2,3)-sialyl(2,6)-galactosylgloboside; 1-alkyl-2-lysoglycerol-3-phosphocholine; alpha-pinene-oxide; (+)-alpha-pinene; bilirubin-monoglucuronoside; CMP; coumarin; deoxyadenosine; digalactosylceramidesulfate; 2,6-dimethylheptanoyl-carnitine; deoxyribose; fucfuc132galacglcgal14acglcgalgluside heparan sulfate; fucfucfucgalacglcgal14acglcgalgluside heparan sulfate; lacto-N-fucopentaosyl-III-ceramide; fucosyl-galactosylgloboside; gal-glcnac-gal-globoside; galfucgalacglcgal14acglcgalgluside heparan sulfate; galgalgalthcrm heparan sulfate; GD1beta; (5-L-glutamyl)-L-amino acid; GD1c; GP1calpha; guanine; 4-hydroxy-17beta-estradiol; umbelliferone; 6-hydroxypaclitaxel; IDP; maltotriose; 3-mercaptolactate-cysteine-disulfide; nifedipine; hydroxy-nifedipine; O2-; hydroxide; [protein]-L-lysine; perillyl alcohol; starch structure 1; starch structure 2; paclitaxel; thymine; tolbutamide; trehalose; 3,5,3-triiodothyronine-4-sulfate; testosterone sulfate; tyramine-O-sulfate; 12-hydroxydodecanoic acid; 14-hydroxytetradecanoic acid; 16-hydroxyhexadecanoic acid; 19-hydroxytestosterone; maltodecaose; phenylacetylglycine; itaconate; D-ribulose; hyodeoxycholate; glycodeoxycholate; 4-nitrophenyl-phosphate; G00022; spermine dialdehyde; n5m2masn; glcnac-alpha-1,4-core 2; eumelanin; core 5; core 7; core 8; 4-hydroxyretinoic acid; m3gacpail_prot heparan sulfate; Fatty Acid 9-Cis-Retinol; ceramide-1P pool; (4Z,7Z,10Z,13Z,16Z)-DPA; Ley Glycolipid; glycogenin G4G7; Glycogen, Structure 4 (Glycogenin-1,6-{2[1,4-Glc], [1,4-Glc]}); Glycogen, Structure 5 (Glycogenin-2[1,4-Glc]); 2-lysolecithin pool; (6Z,9Z,12Z,15Z,18Z,21Z)-THA; (6Z,9Z,12Z,15Z,18Z)-TPA; cholest-5-ene-3beta,7alpha,24(S)-triol; cholest-5-ene-3beta,7alpha,27-triol; 6-[(1S,2R)-1,2-dihydroxy-3-triphosphooxypropyl]-7,8-dihydropterin; CTP; dTMP; dTTP; isomaltose; 3-keto-beta-D-galactose; lactose-6-phosphate; GM2; prostaglandin I2; dTDP; L-3-cyanoalanine; MAM00186s; reverse triiodthyronine; prostaglandin B1; prostaglandin C1; prostaglandin C2; prostaglandin G2; spermine monoaldehyde; spermidine monoaldehyde 2; spermidine dialdehyde; hypothiocyanite; spermidine monoaldehyde 1; maltopentaose; beta-casomorphin; beta-casomorphin (1-6); neocasomorphin; neocasomorphin (1-5); apelin-13; apelin-(1-12); maltoheptaose; maltononaose; kinetensin; kinetensin 1-7; kinetensin 1-8; neuromedin N; neuromedin N(1-4); kinetensin 1-3.

Boundary reactions, extracellular, closed by default: kinetensin 4-8; N-acetyl-seryl-aspartyl-lysyl-proline; N-acetyl-seryl-aspartate; lysyl-proline; hypochlorite; UDP-galactose; D-galactosyl-N-acylsphingosine; alloxan; alpha-CEHC-glucuronide; 3-carboxy-alpha-chromanol; Malonyl Carnitine; Lauroyl Carnitine; Tetradecadienoyl Carnitine; D-alanyl-D-alanine; Beta-Glucans; Beta Glucan-Glycocholate Complex; Beta Glucan-Taurocholic Acid Complex; Beta Glucan-Taurodeoxycholic Acid Complex; Glycyl-Glycine; Gums; Guar Gum-Deoxyxholic Acid Complex; Guar Gum-Glycocholate Complex; Guar Gum-Taurocholic Acid Complex; Leucyl-Glycine; Pectin; Pectin-Deoxycholic Acid Complex; Pectin-Glycocholate Complex; Pectin-Taurocholic Acid Complex; Psyllium; Psillium-Glycocholic Acid Complex; Psyllium-Taurocholic Acid Complex; Psyllium-Taurodeoxycholic Acid Complex; S-Sulfo-L-Cysteine; cysteamine; dephospho-CoA; hypotaurine; phosphopantetheine; pantetheine; 5-methylthioadenosine; AICAR; N-carbamoyl-L-aspartate; 3-ureidopropionate; nicotinate ribonucleotide; orotidine-5-phosphate; palmitoleoyl-carnitine; 3-Methyl-Thio-Propionate; 21-hydroxypregnenolone; 2-oxoadipate; 3-ureidoisobutyrate; 5(S)-HPETE; Acetyl-L-Lysine; Acetyl-Threonine; 2-Hydroxyadipic Acid; 19-Hydroxyandrost-4-Ene-3,17-Dione; N-acetyl-L-alanine; N-acetyl-L-asparagine; 5,12,20-TriHETE; N-formimino-L-glutamate; homocarnosine; 20-COOH-LTB4; 20-OH-LTB4; inositol-1-phosphate; N-acetyl-L-aspartate; N-(omega)-hydroxyarginine; saccharopine; Cia-5,8, Tetradecadienoic Acid; threonate; 10-HETE; 1-Vaccenoyl-Cholesterol, Cholesterol-Ester (18:1, Delta 11); 1-Linoleoyl-Cholesterol, Cholesterol-Ester (18:2, Delta 9, 12); 1-Gamma-Linolenoyl-Cholesterol, Cholesterol-Ester (18:3, Delta 6, 9, 12); Cholesteryl Arachidonate, Cholesterol-Ester (20:4, Delta 5,8,11,14); 1-Timnodnoyl-Cholesterol, Cholesterol-Ester (20:5, Delta 5,8,11,14,17); Cholesteryl Docosahexanoate, Cholesterol-Ester (22:6, Delta 4,7,10,13,16,19); Acetyl Isoleucine (Chemspider Id: 9964364); N-Acetylleucine; Acetylhomoserine; Phenylacetylglycine_phacgly; N-acetyl-L-glutamate; Glycerol 2-Phosphate; OAA; Phenyllactate; Alanyl-Arginyl-Cysteine; Alanyl-Arginyl-Glycine; Alanyl-Asparaginyl-Leucine; Alanyl-Glycyl-Lysine; Alanyl-Histidyl-Alanine; Alanyl-Lysine-Threonine; Arginyl-Alanyl-Alanine; Arginyl-Alanine-Phenylalanine; Arginyl-Alanyl-Threonine; Arginyl-Arginine; Arginyl-Arginyl-Lysine; Arginyl-Arginyl-Metheonine; Arginyl-Cystinyl-Glycine; Arginyl-Cystinyl-Serine; Arginyl-Glutamyl-Glutamate; Arginyl-Glutamyl-Proline; Arginyl-Glycyl-Glycine; Arginyl-Histidyl-Threonine; Arginyl-Leucyl-Phenylalanine; Arginyl-Lysyl-Aspartate; Arginyl-Phenylalanine-Arginine; Arginyl-Prolyl-Methionine; Arginyl-Prolyl-Threonine; Arginyl-Seryl-Serine; Argtyrval; Arginyl-Valyl-Cysteine; Arginyl-Valyl-Tryptophan; Asparaginyl-Asparaginyl-Arginine; Asparaginyl-Cysteinyl-Cysteine; Asparaginyl-Methionyl-Proline; Asparaginyl-Phenylalanyl-Aspartate; Asparaginyl-Phenylalanyl-Cysteine; Asparaginyl-Tyrosyl-Glycine; Asparaginyl-Tyrosyl-Phenylalanine; Asparaginyl-Tyrosyl-Threonine; Asparaginyl-Alanyl-Arginine; Aspartyl-Asparaginyl-Glutamate; Aspartyl-Glutamate; Aspartyl-Glutamyl-Proline; Aspartyl-Glutamyl-Tryptophan; Aspartyl-Histidyl-Cysteine; Aspartyl-Histidyl-Proline; Aspartyl-Lysyl-Glutamate; Aspartyl-Lysyl-Histidine; Aspartyl-Methionyl-Aspartate; Aspartyl-Prolyl-Lysine; Aspartyl-Valyl-Asparagine; Cystyl-Asparaginyl-Methionine; Cystyl-Aspartyl-Phenylalanine; Cystyl-Cysteine; Cystyl-Glutaminyl-Methionine; Cystyl-Glutamyl-Histidine; Cystyl-Glutamyl-Tryptophan; Cystyl-Leucyl-Threonine; Cystyl-Seryl-Methionine; Cystyl-Tyrosyl-Asparagine; Glutaminyl-Asparaginyl-Glutamine; Glutaminyl-Histidyl-Histidine; Glutaminyl-Histidyl-Lysine; Glutaminyl-Lysyl-Lysine; Glutaminyl-Lysyl-Tryptophan; Glutaminyl-Prolyl-Glutamate; Glutaminyl-Tryptophanyl-Glutamate; Glutaminyl-Tyrosyl-Leucine; Glutaminyl-Arginyl-Leucine; Glutaminyl-Asparaginyl-Leucine; Glutamyl-Glutamate; Glutamyl-Isoleucyl-Lysine.

Boundary reactions, extracellular, closed by default: Glutamyl-Leucine; Glutamyl-Methionine; Glutamyl-Methioninyl-Histidine; Glutamyl-Threonine; Glutamyl-Threonyl-Lysine; Glutamyl-Tryptophanyl-Alanine; Glycyl-Histidyl-Asparagine; Glycyl-Histidyl-Lysine; Glycyl-Lysyl-Cysteine; Glycyl-Lysyl-Phenylalanine; Glycyl-Tyrosyl-Lysine; Glycyl-Valyl-Histidine; Histidyl-Arginyl-Cysteine; Histidyl-Arginyl-Serine; Histidyl-Aspartate; Histidyl-Cystyl-Cysteine; Histidyl-Glutaminyl-Alanine; Histidyl-Glutamate; Histidyl-Glutamyl-Glutamine; Histidyl-Lysyl-Lysine; Histidyl-Histidyl-Lysine; Histidyl-Lysyl-Alanine; Histidyl-Lysyl-Glutamate; Histidyl-Lysyl-Isoleucine; Histidyl-Lysyl-Threonine; Histidyl-Lysyl-Valine; Histidyl-Methionine; Histidyl-Methionyl-Glutamine; Histidyl-Phenylalanyl-Arginine; Histidyl-Prolyl-Lysine; Histidyl-Tryptophanyl-Histidine; Isoleucyl-Arginyl-Isoleucine; Isoleucyl-Asparaginyl-Histidine; Isolecyl-Aspartate; Isolecyl-Glutaminyl-Glutamate; Isolecyl-Glycyl-Arginine; Isolecyl-Prolyl-Lysine; Isolecyl-Seryl-Arginine; Isolecyl-Tryptophanyl-Tyrosine; Leucyl-Alanyl-Arginine; Leucyl-Asparaginyl-Aspartate; Leucyl-Aspartyl-Lysine; Leucyl-Leucyl-Tryptophan; Leucyl-Proline; Leucyl-Prolyl-Arginine; Leucyl-Seryl-Tryptophan; Leucyl-Tryptophan; Leucyl-Tryptophanyl-Arginine; Leucyl-Tyrosyl-Tyrosine; Leucyl-Valine; Lysyl-Arginyl-Leucine; Lysyl-Cysteinyl-Histidine; Lysyl-Glutaminyl-Phenylalanine; Lysyl-Glutamyl-Glutamate; Lysyl-Lysyl-Lysine; Lysyl-Phenylalanyl-Isoleucine; Lysyl-Tryptophanyl-Arginine; Lysyl-Tyrosyl-Isoleucine; Lysyl-Valyl-Phenylalanine; Lysyl-Valyl-Tryptophan; Methionyl-Arginyl-Leucine; Methionyl-Asparaginyl-Tyrosine; Methionyl-Glutaminyl-Tyrosine; Methionyl-Glycyl-Arginine; Methionyl-Histidyl-Lysine; Methionyl-Methionyl-Isoleucine; Methionyl-Phenylalanyl-Arginine; Methionyl-Tryptophanyl-Phenylalanine; Phenylalanyl-Asparaginyl-Methionine; Phenylalanyl-Aspartate; Phenylalanyl-Glutaminyl-Phenylalanine; Phenylalanyl-Leucine; Phenylalanyl-Leucyl-Aspartate; Phenylalanyl-Leucyl-Histidine; Phenylalanyl-Lysyl-Alanine; Phenylalanyl-Lysyl-Proline; Phenylalanyl-Phenylalanine; Phenylalanyl-Phenylalaninyl-Asparagine; Phenylalanyl-Phenylalaninyl-Threonine; Phenylalanyl-Prolyl-Arginine; Phenylalanyl-Seryl-Tryptophan; Phenylalanyl-Threonyl-Lysine; Phenylalanyl-Tryptophanyl-Leucine; Phenylalanyl-Tyrosine; Phenylalanyl-Tyrosinyl-Glutamine; Phenylalanyl-Tyrosinyl-Lysine; Prolyl-Arginyl-Aspartate; Prolyl-Arginyl-Cysteine; Prolyl-Asparaginyl-Cysteine; Prolyl-Cysteine; Prolyl-Glutaminyl-Proline; Prolyl-Glutamatsyl-Lysine; Prolyl-Histidine; Prolyl-Histidyl-Tyrosine; Prolyl-Leucyl-Arginine; Prolyl-Lysyl-Proline; Prolyl-Phenylalanine; Prolyl-Prolyl-Arginine; Prolyl-Prolyl-Proline; Prolyl-Tryptophanyl-Lysine; Prolyl-Tryptophanyl-Threonine; Prolyl-Valyl-Glutamine; Seryl-Arginyl-Alanine; Seryl-Arginyl-Tryptophan; Seryl-Cysteinyl-Arginine; Seryl-Glycyl-Glutamate; Seryl-Lysyl-Histidine; Seryl-Phenylalanyl-Lysine; Seryl-Tryptophanyl-Histidine; Threonyl-Arginyl-Tyrosine; Threonyl-Asparaginyl-Tyrosine; Threonyl-Glutaminyl-Glutamate; Threonyl-Glutaminyl-Tyrosine; Threonyl-Histidinyl-Histidine; Threonyl-Isoleucyl-Arginine; Threonyl-Methionyl-Arginine; Threonyl-Phenylalanyl-Arginine; Threonyl-Seryl-Arginine; Threonyl-Threonyl-Arginine; Threonyl-Tyrosyl-Methionine; Tryptophanyl-Alanyl-Proline; Tryptophanyl-Arginyl-Alanine; Tryptophanyl-Aspartyl-Aspartate; Tryptophanyl-Glutaminyl-Glutamine; Tryptophanyl-Glutamyl-Glycine; Tryptophanyl-Glutamyl-Leucine; Tryptophanyl-Glutamyl-Proline; Tryptophanyl-Glutamyl-Tyrosine; Tryptophanyl-Glycyl-Leucine; Tryptophanyl-Glycyl-Phenylalanine; Tryptophanyl-Glycyl-Valine; Tryptophanyl-Histidyl-Methionine; Tryptophanyl-Isoleucyl-Lysine; Tryptophanyl-Isoleucyl-Tryptophan; Tryptophanyl-Leucyl-Valine; Tryptophanyl-Lysine; Tryptophanyl-Methionyl-Arginine; Tryptophanyl-Methionyl-Valine; Tryptophanyl-Phenylalanine; Tryptophanyl-Prolyl-Glycine; Tryptophanyl-Prolyl-Leucine; Tryptophanyl-Prolyl-Valine; Tryptophanyl-Seryl-Tyrosine; Tryptophanyl-Threonyl-Glutamate; Tryptophanyl-Threonyl-Isoleucine; Tryptophanyl-Threonyl-Tyrosine; Tryptophanyl-Tyrosyl-Glutamine; Tryptophanyl-Tyrosyl-Tyrosine; Tryptophanyl-Valyl-Aspartate; Tyrosyl-Alanine.

Boundary reactions, extracellular, closed by default: Tyrosyl-Alaninyl-Phenylalanine; Tyrosyl-Arginyl-Glutamate; Tyrosyl-Arginyl-Serine; Tyrosyl-Aspartyl-Arginine; Tyrosyl-Cysteinyl-Glycine; Tyrosyl-Cysteinyl-Threonine; Tyrosyl-Glutamate; Tyrosyl-Leucyl-Arginine; Tyrosyl-Phenylalanyl-Tyrosine; Tyrosyl-Threonine; Tyrosyl-Tryptophanyl-Phenylalanine; Tyrosyl-Tyrosine; Tyrosyl-Valyl-Methionine; Valyl-Arginyl-Glycine; Valyl-Histidyl-Asparagine; Valyl-Leucyl-Phenylalanine; Valyl-Lysyl-Tyrosine; Valyl-Phenylalanyl-Arginine; Valyl-Prolyl-Tryptophan; Valyl-Seryl-Arginine; Valyl-Tryptophanyl-Phenylalanine; Valyl-Tryptophanyl-Valine; Valyl-Valine; Tryptophanyl-Glycyl-Aspartate; Hexanoate (N-C6:0); core 4; glcnac-alpha-1,4-core 1; de-Fuc form of PA6 (wo peptide linkage); creatine-phosphate; cis-aconitate; 5beta-cholestane-3alpha,7alpha,26-triol; 7alpha-hydroxycholest-4-en-3-one; 7alpha,12alpha-dihydroxycholest-4-en-3-one; Glycyl-Phenylalanine; maltohexaose; 2-methylbutyrylglycine; 3-methylcrotonoylglycine; N-Acetyl-Tyrosine; Vanil-Lactate; N-Acetylvanilalanine; 2-Hydroxy-3-Methyl-Valerate; 2-Methyl-3-Hydroxy-Butyrate; 3-Methyl-Glutaconate; 3-Methyl-Glutarate; Propionyl-Glycine; Mevalonate-Lactone; Tiglyl Glycine; Glutaconate; 3-Hydroxyisovaleric Acid; 3-Hydroxy-Adipate; 3-Hydroxy-Sebacic Acid; 3-Hydoxy-Suberic Acid; 5-Hydroxyhexanoic Acid; 7-Hydroxy-Octanoate; Ethylmalonic Acid; Hexanoyl-Glycine; Methyl-Succinate; Suberyl-Glycine; Trans,Cis,Cis-2,11,14-Eicosatrienoic Acid; isobutyrylglycine; succinate semialdehyde; 16alpha-hydroxydehydroepiandrosterone; 2-hydroxyestradiol-17beta; 2-methoxyestrone; cholesterol-ester-palm; tryptamine; S-adenosylmethioninamine; apoB100; apoC2; apoC3; 4-S-Glutathionyl-5,6-Dihydroxyindoline; 5-S-Cysteinyldopamine; 6,7-dihydroxy-1,2,3,4-tetrahydroisoquinoline; 5-S-cysteinyldopa; Galactosyl Glucosyl Ceramide; GM1b; GD1b; GT1b; 3-Dehydrochenodeoxychollyc acid; 7oxo-3alpha-hydroxy-5beta-cholan-24-oic acid; 3-Dehydrocholic acid; 3oxo-7alpha,12alpha-Dihydroxy-5beta-cholan-24-oic acid; 3-dehydro-Deoxycholate; 3-dehydro-Lithocholate; Cholic acid-24glucuronide, CA-24G; Cholic acid 3-sulfate; Chenodeoxycholic acid-24glucuronide, CDCA-24G; Chenodeoxycholic acid-3glucuronide, CDCA-3G; Deoxycholic acid-24glucuronide, CDA-24G; Deoxycholic acid-3glucuronide, CDA-3G; Deoxycholic acid 3-sulfate; Glycocholic acid 3-sulfate; Glycochenodeoxycholic acid 3-sulfate; Glycodeoxycholic acid 3-sulfate; Glycoursodeoxycholic acid 3-sulfate; Hyocholic acid-24glucuronide, HCA-24G; Hyocholic acid-6glucuronide, HCA-6G; Hyodeoxycholic acid-24glucuronide, HDCA-24G; Hyodeoxycholic acid-6glucuronide, HDCA-6G; Hyocholic acid; gamma-Muricholate; Lithocholic acid-24glucuronide, CDCA-24G; Lithocholic acid-3glucuronide, CDCA-3G; Lithocholic acid 3-sulfate; Taurocholic acid 3-sulfate; Taurochenodeoxycholic acid 3-sulfate; Taurodeoxycholic acid 3-sulfate; Taurohyocholic acid; N-(3alpha,6alpha,7alpha-Trihydroxy-5beta-cholan-24-oyl)taurine; Tauroursodeoxycholic acid 3-sulfate; 13,31-O-Didesmethyl-tacrolimus; 13-O-desmethyl tacrolimus, 13-DMT or M-I; 13,15-O-didesmethyl tacrolimus; 15,31-O-Didesmethyl-tacrolimus; 15-DMT or M-III, 15-O-desmethyl tacrolimus; 1-hydroxy S-ibuprofen; 1-hydroxy S-ibuprofen-glucuronide; 1'-OH-midazolam-glucuronide; 1'-OH-midazolam; 2-hydroxy-atorvastatin-acyl-glucuronide; 2-hydroxy-atorvastatin-lactone / ortho-hydroxy-atorvastatin lactone; 2-hydroxy-R-ibuprofen; 2-hydroxy-S-ibuprofen; 2-hydroxy S-ibuprofen-glucuronide; 31-DMT or M-II, 31-O-desmethyl tacrolimus; 3'-alpha,5'beta-dihydroxy-pravastatin / 3'-alpha5'beta6'beta-trihydroxy pravastatin; 3',5'-dihydrodiol-simvastatin-lactone form; 3-hydroxy R-ibuprofen; 3-hydroxy S-ibuprofen; 3-hydroxy S-ibuprofen-glucuronide; 3'-hydroxy-simvastatin-acid form; 3-alpha-iso-pravastatin; 3-hydroxy-acetaminophen; 4-beta-OH-gliclazide; 4-OH-midazolam-glucuronide; 4-OH-midazolam; 3-keto-5,6,-dihydroxy-pravastatin; 5,6-epoxy-3-alpha-iso-pravastatin; 5-hydroxy-fluvastatin; 5-hydroxy-fluvastatin-glucuronide; 6-alpha-OH-gliclazide; 6-beta-OH-gliclazide; 6-beta-OH-gliclazide-glucuronide; 6'-beta-carboxy-simvastatin-acid form; 6-epipravastatin; 6'-beta-hydroxy-methyl-simvastatin-acid form; 6'-beta-hydroxy simvastatin acid; 6-hydroxy-fluvastatin; 6-hydroxy-fluvastatin-glucuronide; 7-alpha-OH-gliclazide; 7-beta-OH-gliclazide; 7-beta-OH-gliclazide-glucuronide; 7-hydroxy-3-alpha-iso-pravastatin; Acetaminophen glucuronide.

Boundary reactions, extracellular, closed by default: acetaminophen-glutathione-conjugate; AM1A4N (cyclosporine); AM1Ac (cyclosporine); AM1A (cyclosporine); AM1AL (cyclosporine); AM1c4N9 (cyclosporine); AM1c9 (cyclosporine); AM1c (cyclosporine); AM1c-glucuronide (cyclosporine); AM1 (cyclosporine); AM4N9 (cyclosporine); AM4N (cyclosporine); R-carboxy ibuprofen; S-carboxy ibuprofen; S-carboxy ibuprofen glucuronide; carboxy-gliclazide; cerivastatin; cerivastatin-M1; cerivastatin-M23; cerivastatin-M24; cyclosporine-sulphate; cysteine-conjugate-acetaminophen; N-desisopropyl-fluvastatin; dehydro-gliclazide; 31-O-Desmethyl,19-Hydroxy,37, 39-Epoxy-tacrolimus; des-isopropyl-dihydro-fluvastatin-tetranor; des-isopropyl-dihydro-fluvastatin-tetranor-glucuronide; glucuronide-conjugate of 3-methoxy-acetaminophen; Gliclazide; glucuronide-thiomethyl-acetaminophen conjugate; ibuprofen acyl glucuronide; Losartan-E3174/ losartan-M6; Losartan; Losartan-N1-glucuronide; Losartan-M1; Losartan-M2; Losartan-M4 (glucuronide derivative); Losartan-M5; Losartan-N2-glucuronide / Losartan-M7; Midazolam-glucuronide; acetaminophen-mercapturate-conjugate/N-acetyl-cysteine-acetaminophen; Methyl-hydroxy-gliclazide; N-desmethyl-rosuvastatin; acid metabolite of nifedipine; lactone form of nifedipine; oxypurinol-1-riboside; oxypurinol-7-riboside; des-isoproylpropionic-acid-fluvastatin; pitavastatin; pitavastatin-lactone; pitavastatin-M3; pravastatin glucuronide; rosuvastatin; rosuvastatin-5S-lactone; sulphate-conjugate-3-methoxy-acetaminophen; simvastatin lactone form; simvastatin dihydroxy acid form; sulphate-conjugate of thiomethyl-acetaminophen; taurine conjugate of S-ibuprofen; threo-isomer of fluvastain; trans-lactone-fluvastatin; Torasemide; Torasemide-M1; Torasemide-M3; Torasemide-M5; triol metabolite of pravastatin; thiomethyl-sulphoxide-acetaminophen-glucuronide; thiomethyl-sulphoxide-acetaminophen-sulphate; 1-alpha,25-dihydroxyvitamin D2; 1,2-diacylglycerol-chylomicron pool; 1,2-diacylglycerol-VLDL pool; fatty acid-uptake pool; (11Z,14Z)-eicosadienoic acid; (13Z)-octadecenoic acid; (7Z)-octadecenoic acid; (7Z)-tetradecenoic acid; 8,11-eicosadienoic acid; 9-heptadecylenic acid; carbonate; 20-hydroxy-arachidonate; 1,2-diacylglycerol-LD-PC pool; N-formyl-L-glutamate; tauro-hyodeoxycholic acid.

Subsystem: Exchange/demand reactions